One subsystem of Vibrio-natriegens-CCUG16371-LB-M9 (27410/27410-2020-group-project-group-7_vibrio-natriegens), a genome-scale metabolic model of Vibrio natriegens: 11 reactions and 13 genes.
The model file names no subsystems; reactions are grouped by the subsystem or pathway that their identifiers have in BiGG, VMH, KEGG or MetaCyc, so a group may be only a fragment of its pathway.

1. Alkaline phosphatase  Dihydroneopterin, EC 3.1.3.1
   2-Amino-4-hydroxy-6-(erythro-1,2,3-trihydroxypropyl)dihydropteridine triphosphate + 3 H2O -> Dihydroneopterin + 2 H+ + 3 Phosphate  (cytosol)
   Genes: WP_065302711.1

2. Glycolaldehyde dehydrogenase, EC 1.2.1.21
   Glycolaldehyde + H2O + NAD+ -> Glycolate + 2 H+ + NADH  (cytosol)
   Genes: WP_065303942.1

3. Aminomethyltransferase, EC 2.1.2.10
   5-Formyltetrahydrofolate + H+ -> H2O + 5,10-Methenyltetrahydrofolate  (cytosol)
   Genes: WP_065302887.1

4. Methenyltetrahydrofolate cyclohydrolase, EC 3.5.4.9
   H2O + 5,10-Methenyltetrahydrofolate <-> 10-Formyltetrahydrofolate + H+  (cytosol)
   Genes: WP_014231181.1 or WP_065298556.1

5. Formyltetrahydrofolate deformylase, EC 3.5.1.10
   10-Formyltetrahydrofolate + H2O -> Formate + H+ + 5,6,7,8-Tetrahydrofolate  (cytosol)
   Genes: WP_014231166.1 or WP_014234558.1

6. Formate-tetrahydrofolate ligase, EC 6.3.4.3
   ATP + Formate + 5,6,7,8-Tetrahydrofolate -> 10-Formyltetrahydrofolate + ADP + Phosphate  (cytosol)
   Genes: WP_065298556.1

7. Glycine Cleavage System, EC 2.1.2.10
   Glycine + NAD+ + 5,6,7,8-Tetrahydrofolate -> CO2 + 5,10-Methylenetetrahydrofolate + NADH + Ammonium  (cytosol)
   Genes: WP_065301209.1 or (WP_014234303.1 and WP_065301209.1) or (WP_020334943.1 and WP_065301209.1) or (WP_014232944.1 and WP_014234303.1 and WP_065301209.1)

8. Methylenetetrahydrofolate dehydrogenase (NADP), EC 1.5.1.5
   5,10-Methylenetetrahydrofolate + NADP+ <-> 5,10-Methenyltetrahydrofolate + NADPH  (cytosol)
   Genes: WP_014231181.1 or WP_065298556.1

9. Tetrahydrofolate aminomethyltransferase, EC 2.1.2.10
   H2O + 5,10-Methenyltetrahydrofolate -> 5-Formyltetrahydrofolate + H+  (cytosol)
   Genes: WP_014231041.1

10. 5,10-methylenetetrahydrofolate reductase (NADH), EC 1.5.1.20
   2 H+ + 5,10-Methylenetetrahydrofolate + NADH -> 5-Methyltetrahydrofolate + NAD+  (cytosol)
   Genes: WP_014233163.1

11. 5,10-methylenetetrahydrofolate reductase (NADH), EC 1.5.1.20
   H+ + 5,10-Methylenetetrahydrofolate + NADH -> 5-Methyltetrahydrofolate + NAD+  (cytosol)
   Genes: WP_014233163.1

Subsystem: Folate Metabolism